iCN718 strain model 470.1822: Glutathione metabolism
Organism: Acinetobacter baumannii strain 470.1822
5 reactions and 8 genes.

1. Alanyl aminopeptidase (cys-gly), EC 3.4.11.1, 3.4.11.2, 3.4.11.23
   Cys Gly C5H10N2O3S + H2O -> L-Cysteine + Glycine  (cytosol)
   Genes: ABAYE3540 or ABAYE1469 or ABAYE1209

2. Gamma-glutamylcysteine synthetase, EC 6.3.2.2
   ATP C10H12N5O13P3 + L-Cysteine + L-Glutamate <-> ADP C10H12N5O10P2 + Gamma-L-Glutamyl-L-cysteine + H+ + Phosphate  (cytosol)
   Genes: ABAYE0116

3. Glutathione synthetase, EC 6.3.2.3
   ATP C10H12N5O13P3 + Gamma-L-Glutamyl-L-cysteine + Glycine <-> ADP C10H12N5O10P2 + Reduced glutathione + H+ + Phosphate  (cytosol)
   Genes: ABAYE0147

4. Glutathione peridoxase, EC 1.11.1.9
   2 Reduced glutathione + Hydrogen peroxide <-> Oxidized glutathione + 2 H2O  (cytosol)
   Genes: ABAYE2184 or ABAYE3713

5. Glutathione hydralase (periplasmic), EC 3.4.19, 3.4.19.13
   Reduced glutathione + H2O -> Cys Gly C5H10N2O3S + L-Glutamate  (cytosol)
   Genes: ABAYE2905

Genes: ABAYE3540, ABAYE1469, ABAYE1209, ABAYE2184, ABAYE3713, ABAYE2905, ABAYE0116, ABAYE0147